communityA_1313290_3_modelXA_1000569_4_model (LuisSoares/MMinte): Reactions with no subsystem (part 1 of 12)
Organism: Erysipelothrix rhusiopathiae SY1027
1714 reactions and 1170 genes.

1. N Acyl L aspartate amidohydrolase (modelA_rxn00390_c0)
   H2O + N Acyl L aspartate <-> L Aspartate + Carboxylic acid  (cytosol_0)
   Genes: fig|1313290.3.peg.709

2. RXN0 6987c (modelA_rxn12637_c0)
   H2O + gly asp L <-> Glycine + L Aspartate  (cytosol_0)
   Genes: ((fig|1313290.3.peg.1654) or RefSeq.1313290.3.CP005079.CDS.1592275.1593027.rev or RefSeq.1313290.3.CP005079.CDS.721461.722231.rev or (fig|1313290.3.peg.757)) or (fig|1313290.3.peg.22)

3. Gly Phe aminopeptidase (modelA_rxn12846_c0)
   H2O + Gly Phe <-> Glycine + L Phenylalanine  (cytosol_0)
   Genes: ((fig|1313290.3.peg.1654) or RefSeq.1313290.3.CP005079.CDS.1592275.1593027.rev or RefSeq.1313290.3.CP005079.CDS.721461.722231.rev or (fig|1313290.3.peg.757)) or (fig|1313290.3.peg.22)

4. RXN0 6977c (modelA_rxn12641_c0)
   H2O + L alanylglycine <-> Glycine + L Alanine  (cytosol_0)
   Genes: ((fig|1313290.3.peg.1654) or RefSeq.1313290.3.CP005079.CDS.1592275.1593027.rev or RefSeq.1313290.3.CP005079.CDS.721461.722231.rev or (fig|1313290.3.peg.757)) or (fig|1313290.3.peg.22)

5. 5 10 Methylenetetrahydrofolate glycine hydroxymethyltransferase (modelA_rxn00692_c0)
   H2O + Glycine + 5 10 Methylenetetrahydrofolate <-> L Serine + Tetrahydrofolate  (cytosol_0)
   Genes: RefSeq.1313290.3.CP005079.CDS.1210668.1211900.rev or (fig|1313290.3.peg.1277)

6. acetyl CoA L serine O acetyltransferase (modelA_rxn00423_c0)
   Acetyl CoA + L Serine -> CoA + O Acetyl L serine  (cytosol_0)
   Genes: fig|1313290.3.peg.11

7. O3 acetyl L serine thiosulfate 2 amino 2 carboxyethyltransferase reducing L cysteine forming (modelA_rxn05733_c0)
   H2S2O3 + O Acetyl L serine + trdrd -> Acetate + H + Sulfite + L Cysteine + trdox  (cytosol_0)
   Genes: fig|1313290.3.peg.60

8. N Acetyl beta alanine amidohydrolase (modelA_rxn00658_c0)
   H2O + N Acetyl beta alanine <-> Acetate + beta Alanine  (cytosol_0)
   Genes: (fig|1313290.3.peg.817) or RefSeq.1313290.3.CP005079.CDS.769226.770380.rev

9. ATP acetate phosphotransferase (modelA_rxn00225_c0)
   ATP + Acetate <-> ADP + Acetylphosphate  (cytosol_0)
   Genes: fig|1313290.3.peg.491

10. acetyl CoA phosphate acetyltransferase (modelA_rxn00173_c0)
   Phosphate + Acetyl CoA <-> CoA + Acetylphosphate  (cytosol_0)
   Genes: RefSeq.1313290.3.CP005079.CDS.1530849.1531829.rev or (fig|1313290.3.peg.1595)

11. diphosphate acetate phosphotransferase (modelA_rxn00230_c0)
   PPi + Acetate <-> Phosphate + Acetylphosphate  (cytosol_0)
   Genes: fig|1313290.3.peg.357

12. N Acetyl L aspartate amidohydrolase (modelA_rxn00345_c0)
   H2O + N Acetyl L aspartate <-> Acetate + L Aspartate  (cytosol_0)
   Genes: fig|1313290.3.peg.709

13. N Acetyl D glucosamine 6 phosphate amidohydrolase (modelA_rxn01484_c0)
   H2O + N Acetyl D glucosamine 6 phosphate <-> Acetate + D Glucosamine phosphate  (cytosol_0)
   Genes: (fig|1313290.3.peg.817) or RefSeq.1313290.3.CP005079.CDS.769226.770380.rev

14. 3 hydroxy 3 4 methylpent 3 en 1 ylglutaryl CoA acetate lyase 7 methyl 3 oxooct 6 enoyl CoA forming (modelA_rxn07879_c0)
   3 Hydroxy 3 4 methylpent 3 en 1 ylglutaryl CoA <-> Acetate + 7 Methyl 3 oxo 6 octenoyl CoA  (cytosol_0)
   Genes: (fig|1313290.3.peg.864) or RefSeq.1313290.3.CP005079.CDS.811037.811909.rev

15. citrate oxaloacetate lyase forming acetate from the pro S carboxymethyl group of citrate (modelA_rxn00265_c0)
   Citrate <-> Acetate + Oxaloacetate  (cytosol_0)
   Genes: (fig|1313290.3.peg.313) or (fig|1313290.3.peg.314) or (fig|1313290.3.peg.312)

16. ITP oxaloacetate carboxy lyase adding ITP phosphoenolpyruvate forming (modelA_rxn00519_c0)
   Oxaloacetate + ITP <-> CO2 + Phosphoenolpyruvate + IDP  (cytosol_0)
   Genes: RefSeq.1313290.3.CP005079.CDS.1451831.1452379.rev or (fig|1313290.3.peg.1518)

17. ATP pyruvate 2 O phosphotransferase (modelA_rxn00148_c0)
   ATP + Pyruvate <-> ADP + Phosphoenolpyruvate + H  (cytosol_0)
   Genes: (fig|1313290.3.peg.588) or (fig|1313290.3.peg.587) or RefSeq.1313290.3.CP005079.CDS.573777.575129.rev

18. ATP pyruvate phosphate phosphotransferase (modelA_rxn00151_c0)
   ATP + Phosphate + Pyruvate <-> PPi + AMP + Phosphoenolpyruvate + 2 H  (cytosol_0)
   Genes: fig|1313290.3.peg.1015

19. 2 phospho D glycerate hydro lyase phosphoenolpyruvate forming (modelA_rxn00459_c0)
   2 Phospho D glycerate <-> H2O + Phosphoenolpyruvate  (cytosol_0)
   Genes: RefSeq.1313290.3.CP005079.CDS.915415.916710.rev or (fig|1313290.3.peg.984)

20. Phosphoenolpyruvate UDP N acetyl D glucosamine 1 carboxyvinyl transferase (modelA_rxn00461_c0)
   UDP N acetylglucosamine + Phosphoenolpyruvate <-> Phosphate + UDP N acetylglucosamine enolpyruvate  (cytosol_0)
   Genes: RefSeq.1313290.3.CP005079.CDS.1223648.1224916.rev or (fig|1313290.3.peg.1296)

21. UDP N acetylmuramate NADP oxidoreductase (modelA_rxn02284_c0)
   NAD + UDP MurNAc <-> NADH + H + UDP N acetylglucosamine enolpyruvate  (cytosol_0)
   Genes: RefSeq_._1313290_._3_._CP005079_._CDS_._113072_._113266_._fwd

22. UDP N acetylmuramate NADP oxidoreductase (modelA_rxn02285_c0)
   NADP + UDP MurNAc <-> NADPH + H + UDP N acetylglucosamine enolpyruvate  (cytosol_0)
   Genes: (RefSeq.1313290.3.CP005079.CDS.113397.113954.fwd or (fig|1313290.3.peg.120) or (fig|1313290.3.peg.119)) or RefSeq.1313290.3.CP005079.CDS.113072.113266.fwd

23. ITP D fructose 6 phosphate 1 phosphotransferase (modelA_rxn00557_c0)
   ITP + D fructose 6 phosphate <-> H + IDP + D fructose 1 6 bisphosphate  (cytosol_0)
   Genes: fig|1313290.3.peg.10

24. ITP cytidine 5 phosphotransferase (modelA_rxn00707_c0)
   ITP + Cytidine <-> CMP + H + IDP  (cytosol_0)
   Genes: (fig|1313290.3.peg.522) or RefSeq.1313290.3.CP005079.CDS.520955.521617.rev

25. ITP D Tagatose 6 phosphate 1 phosphotransferase (modelA_rxn02317_c0)
   ITP + D Tagatose 6 phosphate <-> H + IDP + D Tagatose 1 6 biphosphate  (cytosol_0)
   Genes: fig|1313290.3.peg.10

26. ITP uridine 5 phosphotransferase (modelA_rxn00715_c0)
   ITP + Uridine <-> H + IDP + UMP  (cytosol_0)
   Genes: fig|1313290.3.peg.68

27. dATP uridine 5 phosphotransferase (modelA_rxn01129_c0)
   dATP + Uridine <-> H + UMP + dADP  (cytosol_0)
   Genes: fig|1313290.3.peg.68

28. UDPMurAcoyl L Ala D gamma Glu L Lys D Ala D Ala undecaprenyl phosphate phospho N acetylmuramoyl pentapeptide transferase (modelA_rxn03903_c0)
   Undecaprenylphosphate + UDPMurAcoyl L Ala D gamma Glu L Lys D Ala D Ala <-> UMP + MurAcoyl L Ala D gamma Glu L Lys D Ala D Ala diphospho undecaprenol  (cytosol_0)
   Genes: RefSeq.1313290.3.CP005079.CDS.119485.120447.fwd or (fig|1313290.3.peg.126)

29. dTTP uridine 5 phosphotransferase (modelA_rxn01516_c0)
   Uridine + TTP <-> H + UMP + dTDP  (cytosol_0)
   Genes: fig|1313290.3.peg.68

30. Uridine 5 monophosphate phosphohydrolase (modelA_rxn00708_c0)
   H2O + UMP -> Phosphate + Uridine  (cytosol_0)
   Genes: RefSeq.1313290.3.CP005079.CDS.711910.714171.rev or RefSeq.1313290.3.CP005079.CDS.9885.11408.rev or (fig|1313290.3.peg.746)

31. UTP uridine 5 phosphotransferase (modelA_rxn00712_c0)
   UTP + Uridine <-> UDP + H + UMP  (cytosol_0)
   Genes: fig|1313290.3.peg.68

32. UDP galactose undecaprenyl phosphate galactose phosphotransferase (modelA_rxn01119_c0)
   UDP galactose + Undecaprenylphosphate <-> UMP + alpha D Galactosyl diphosphoundecaprenol  (cytosol_0)
   Genes: fig|1313290.3.peg.1807

33. dGTP uridine 5 phosphotransferase (modelA_rxn01370_c0)
   dGTP + Uridine <-> H + UMP + dGDP  (cytosol_0)
   Genes: fig|1313290.3.peg.68

34. GTP uridine 5 phosphotransferase (modelA_rxn00713_c0)
   GTP + Uridine <-> GDP + H + UMP  (cytosol_0)
   Genes: fig|1313290.3.peg.68

35. ATP UMP phosphotransferase (modelA_rxn00119_c0)
   ATP + H + UMP <-> ADP + UDP  (cytosol_0)
   Genes: RefSeq.1313290.3.CP005079.CDS.182857.183570.fwd or ((fig|1313290.3.peg.758) or RefSeq.1313290.3.CP005079.CDS.722228.722878.rev) or (RefSeq.1313290.3.CP005079.CDS.597388.597960.rev or (fig|1313290.3.peg.616))

36. ATP uridine 5 phosphotransferase (modelA_rxn00709_c0)
   ATP + Uridine <-> ADP + H + UMP  (cytosol_0)
   Genes: fig|1313290.3.peg.68

37. dCTP uridine 5 phosphotransferase (modelA_rxn01674_c0)
   Uridine + dCTP <-> H + UMP + dCDP  (cytosol_0)
   Genes: fig|1313290.3.peg.68

38. UDP N acetylmuramoyl L alanyl gamma D glutamyl meso 2 6 diaminopimeloyl D alanyl D alanine undecaprenyl phosphate phospho N acetylmuramoyl pentapeptide transferase (modelA_rxn03904_c0)
   Undecaprenylphosphate + UDP N acetylmuramoyl L alanyl D glutamyl 6 carboxy L lysyl D alanyl D alanine <-> UMP + Undecaprenyl diphospho N acetylmuramoyl L alanyl D glutamyl meso 2 6 diaminopimeloyl D alanyl D alanine  (cytosol_0)
   Genes: RefSeq.1313290.3.CP005079.CDS.119485.120447.fwd or (fig|1313290.3.peg.126)

39. dUTP uridine 5 phosphotransferase (modelA_rxn01679_c0)
   Uridine + dUTP <-> H + UMP + dUDP  (cytosol_0)
   Genes: fig|1313290.3.peg.68

40. dUTP cytidine 5 phosphotransferase (modelA_rxn01706_c0)
   dUTP + Cytidine <-> CMP + H + dUDP  (cytosol_0)
   Genes: fig|1313290.3.peg.68

41. ATP dUMP phosphotransferase (modelA_rxn01517_c0)
   ATP + H + dUMP <-> ADP + dUDP  (cytosol_0)
   Genes: RefSeq.1313290.3.CP005079.CDS.182857.183570.fwd or (RefSeq.1313290.3.CP005079.CDS.597388.597960.rev or (fig|1313290.3.peg.616)) or RefSeq.1313290.3.CP005079.CDS.1297556.1298179.rev

42. UDP N acetyl D glucosamine undecaprenyl diphospho N acetylmuramoyl L alanyl gamma D glutamyl meso 2 6 diaminopimeloyl D alanyl D alanine 4 beta N acetylglucosaminlytransferase (modelA_rxn03408_c0)
   UDP N acetylglucosamine + Undecaprenyl diphospho N acetylmuramoyl L alanyl D glutamyl meso 2 6 diaminopimeloyl D alanyl D alanine <-> UDP + Undecaprenyl diphospho N acetylmuramoyl N acetylglucosamine L ala D glu meso 2 6 diaminopimeloyl D ala D ala  (cytosol_0)
   Genes: fig|1313290.3.peg.478

43. Peptidoglycan subunit synthesis (modelA_rxn10199_c0)
   Undecaprenyl diphospho N acetylmuramoyl N acetylglucosamine L ala D glu meso 2 6 diaminopimeloyl D ala D ala + Peptidoglycan polymer n 1 subunits <-> Bactoprenyl diphosphate + Peptidoglycan polymer n subunits  (cytosol_0)
   Genes: (fig|1313290.3.peg.225) or (fig|1313290.3.peg.208)

44. Undecaprenyl diphosphate synthase (modelA_rxn09345_c0)
   8 Isopentenyldiphosphate + Farnesyldiphosphate <-> 8 PPi + 8 H + Bactoprenyl diphosphate  (cytosol_0)
   Genes: fig|1313290.3.peg.194

45. undecaprenyl diphosphate phosphohydrolase (modelA_rxn03901_c0)
   H2O + Bactoprenyl diphosphate -> Phosphate + 2 H + Undecaprenylphosphate  (cytosol_0)
   Genes: fig|1313290.3.peg.1663

46. UDP N acetyl D glucosamine undecaprenyl phosphate N acetyl D glucosamine phosphotransferase (modelA_rxn08040_c0)
   UDP N acetylglucosamine + Undecaprenylphosphate -> UMP + Undecaprenyl diphospho N acetyl glucosamine  (cytosol_0)
   Genes: unknown gene

47. UDP N acetyl D mannosamine N acetyl beta D glucosaminyldiphosphoundecaprenol beta 1 4 N acetylmannosaminyltransferase (modelA_rxn03852_c0)
   UDP N acetyl D mannosamine + Undecaprenyl diphospho N acetyl glucosamine -> UDP + N Acetyl beta D mannosaminyl 1 4 N acetyl D glucosaminyldiphosphoundecaprenol  (cytosol_0)
   Genes: unknown gene

48. CDP glycerol polyglycerophosphate glycerophosphotransferase (modelA_rxn10192_c0)
   45 CDPglycerol + N Acetyl beta D mannosaminyl 1 4 N acetyl D glucosaminyldiphosphoundecaprenol <-> 45 CMP + 45 H + Prenol 45n teichoic acid  (cytosol_0)
   Genes: unknown gene and (RefSeq.1313290.3.CP005079.CDS.18800.19945.fwd or (fig|1313290.3.peg.21) or RefSeq.1313290.3.CP005079.CDS.1042647.1043831.rev or (fig|1313290.3.peg.1101))

49. D alanine polyphosphoribitol ligase (modelA_rxn10191_c0)
   45 ATP + 45 D Alanine + Prenol 45n teichoic acid -> 45 PPi + 45 AMP + 90 H + Prenol 45n teichoic acid alanine substituted  (cytosol_0)
   Genes: unknown genes and RefSeq_._1313290_._3_._CP005079_._CDS_._1542252_._1543766_._fwd and RefSeq_._1313290_._3_._CP005079_._CDS_._1544938_._1545168_._fwd

50. Teichoic acid D alanine substituted export (modelA_rxn10196_c0)
   Prenol 45n teichoic acid alanine substituted + Peptidoglycan polymer n 1 subunits -> H + Undecaprenylphosphate + glycerol teichoic acid n45 linked D ala substituted  (cytosol_0)
   Genes: unknown gene

51. GramPositiveBiomass auto biomass (modelA_biomass0)
   41.2914 ATP + 0.00793966 NAD + 0.00793966 NADP + 0.00793966 CoA + 0.00793966 FAD + 0.00793966 Pyridoxal phosphate + 0.00793966 S Adenosyl L methionine + 0.261005 L Glutamate + 0.00793966 Heme + 0.00793966 Mn2 + 0.409331 Glycine + 0.00793966 Zn2 + 0.267561 L Alanine + 0.0424026 GTP + 0.323695 L Lysine + 0.148326 L Aspartate + 0.00793966 GSH + 0.00793966 Sulfate + 0.193398 L Arginine + 0.0261242 CTP + 0.261005 L Glutamine + 0.216753 L Serine + 0.00793966 TPP + 0.00793966 Cu2 + 0.113498 L Methionine + 0.0282247 UTP + 0.00793966 Ca2 + 0.0544956 L Tryptophan + 0.176189 L Phenylalanine + 41.257 H + 0.11104 L Tyrosine + 0.056954 L Cysteine + 0.00793966 Tetrahydrofolate + 0.00793966 Cl + 0.34746 L Leucine + 0.0171046 dATP + 0.00793966 Putrescine + 0.0819482 L Histidine + 0.161028 L Proline + 0.148326 L Asparagine + 0.00793966 Co2 + 0.307716 L Valine + 0.186842 L Threonine + 0.00793966 Calomide + 0.00793966 10 Formyltetrahydrofolate + 0.00793966 K + 0.00793966 Riboflavin + 0.00977254 dGTP + 0.00793966 Mg + 0.00793966 Spermidine + 0.270429 L Isoleucine + 0.00793966 5 Methyltetrahydrofolate + 0.00977254 dCTP + 0.0171046 TTP + 0.00793966 Siroheme + 0.00180606 Bactoprenyl diphosphate + 0.00793966 Fe2 + 0.00793966 fe3 + 0.00180606 tcam + 0.00793966 ACP + 0.00793966 2 Demethylmenaquinone 8 + 0.00793966 Menaquinone 8 + 0.00858713 phosphatidylethanolamine dioctadecanoyl + 0.00858713 Phosphatidylglycerol dioctadecanoyl + 0.00793966 Ubiquinone 8 + 0.00180606 Peptidoglycan polymer n subunits + 0.00180606 glycerol teichoic acid n45 linked unsubstituted + 0.00180606 glycerol teichoic acid n45 linked D ala substituted + 0.00180606 glycerol teichoic acid n45 linked glucose substituted + 0.00858713 Diisoheptadecanoylphosphatidylethanolamine + 0.00858713 Dianteisoheptadecanoylphosphatidylethanolamine + 0.00858713 Diisoheptadecanoylphosphatidylglycerol + 0.00858713 Dianteisoheptadecanoylphosphatidylglycerol + 0.00180606 Stearoyllipoteichoic acid n24 linked unsubstituted + 0.00180606 Isoheptadecanoyllipoteichoic acid n24 linked unsubstituted + 0.00180606 Anteisoheptadecanoyllipoteichoic acid n24 linked unsubstituted + 0.00180606 Stearoyllipoteichoic acid n24 linked glucose substituted + 0.00180606 Isoheptadecanoyllipoteichoic acid n24 linked glucose substituted + 0.00180606 Anteisoheptadecanoyllipoteichoic acid n24 linked glucose substituted + 0.00180606 Stearoyllipoteichoic acid n24 linked N acetyl D glucosamine + 0.00180606 Isoheptadecanoyllipoteichoic acid n24 linked N acetyl D glucosamine + 0.00180606 Anteisoheptadecanoyllipoteichoic acid n24 linked N acetyl D glucosamine + 0.00180606 Stearoyllipoteichoic acid n24 linked D alanine substituted + 0.00180606 Isoheptadecanoyllipoteichoic acid n24 linked D alanine substituted + 0.00180606 Anteisoheptadecanoyllipoteichoic acid n24 linked D alanine substituted + 0.00858713 Stearoylcardiolipin B subtilis + 0.00858713 Isoheptadecanoylcardiolipin B subtilis + 0.00858713 Anteisoheptadecanoylcardiolipin B subtilis + Protein biosynthesis + DNA replication + RNA transcription -> 45.354 H2O + 41.257 ADP + 41.2491 Phosphate + 0.184901 PPi + 0.00793966 Dimethylbenzimidazole + 0.00793966 Cobinamide + Biomass + 0.00793966 apo ACP + 0.00722423 Peptidoglycan polymer n 1 subunits  (cytosol_0)

52. Nicotinate nucleotide dimethylbenzimidazole phospho D ribosyltransferase (modelA_rxn02897_c0)
   Nicotinate ribonucleotide + Dimethylbenzimidazole -> H + Niacin + alpha Ribazole 5 phosphate  (cytosol_0)
   Genes: unknown gene

53. Nicotinate D ribonucleoside orthophosphate ribosyltransferase (modelA_rxn01647_c0)
   Phosphate + Nicotinate D ribonucleoside <-> H + Niacin + Ribose 1 phosphate  (cytosol_0)
   Genes: (fig|1313290.3.peg.989) or RefSeq.1313290.3.CP005079.CDS.921665.922447.rev

54. Nicotinate D ribonucleotide diphosphate phosphoribosyltransferase (modelA_rxn01265_c0)
   PPi + Nicotinate ribonucleotide <-> PRPP + Niacin  (cytosol_0)
   Genes: RefSeq.1313290.3.CP005079.CDS.561696.562988.fwd or (fig|1313290.3.peg.577) or (fig|1313290.3.peg.578) or RefSeq.1313290.3.CP005079.CDS.561481.561699.fwd

55. IMP diphosphate phospho D ribosyltransferase (modelA_rxn00836_c0)
   PRPP + HYXN -> PPi + H + IMP  (cytosol_0)
   Genes: fig|1313290.3.peg.1267

56. inosine 5 phosphate NADP oxidoreductase aminating (modelA_rxn00837_c0)
   NADP + NH3 + IMP <-> NADPH + 2 H + GMP  (cytosol_0)
   Genes: fig|1313290.3.peg.1362

57. Guanosine 5 monophosphate phosphohydrolase (modelA_rxn00913_c0)
   H2O + GMP -> Phosphate + Guanosine  (cytosol_0)
   Genes: RefSeq.1313290.3.CP005079.CDS.711910.714171.rev or RefSeq.1313290.3.CP005079.CDS.9885.11408.rev or (fig|1313290.3.peg.746)

58. guanosine phosphate alpha D ribosyltransferase (modelA_rxn01548_c0)
   Phosphate + Guanosine <-> Guanine + Ribose 1 phosphate  (cytosol_0)
   Genes: (fig|1313290.3.peg.989) or RefSeq.1313290.3.CP005079.CDS.921665.922447.rev

59. GMP diphosphate 5 phospho alpha D ribosyltransferase (modelA_rxn00915_c0)
   PRPP + Guanine -> PPi + H + GMP  (cytosol_0)
   Genes: fig|1313290.3.peg.1267

60. Guanylate kinase (modelA_rxn09562_c0)
   H + dATP + GMP <-> GDP + dADP  (cytosol_0)
   Genes: RefSeq.1313290.3.CP005079.CDS.597388.597960.rev or (fig|1313290.3.peg.616)

61. dATP cytidine 5 phosphotransferase (modelA_rxn01128_c0)
   dATP + Cytidine <-> CMP + H + dADP  (cytosol_0)
   Genes: fig|1313290.3.peg.68

62. ATP dAMP phosphotransferase (modelA_rxn01127_c0)
   ATP + H + dAMP <-> ADP + dADP  (cytosol_0)
   Genes: (fig|1313290.3.peg.758) or RefSeq.1313290.3.CP005079.CDS.722228.722878.rev

63. ATP GMP phosphotransferase (modelA_rxn00239_c0)
   ATP + H + GMP <-> ADP + GDP  (cytosol_0)
   Genes: (RefSeq.1313290.3.CP005079.CDS.597388.597960.rev or (fig|1313290.3.peg.616)) or (RefSeq.1313290.3.CP005079.CDS.597388.597960.rev or (fig|1313290.3.peg.616))

64. Deoxyguanosine orthophosphate ribosyltransferase (modelA_rxn01446_c0)
   Phosphate + Deoxyguanosine <-> Guanine + deoxyribose 1 phosphate  (cytosol_0)
   Genes: (fig|1313290.3.peg.989) or RefSeq.1313290.3.CP005079.CDS.921665.922447.rev

65. Guanosine ribohydrolase (modelA_rxn01226_c0)
   H2O + Guanosine <-> D Ribose + Guanine  (cytosol_0)
   Genes: (fig|1313290.3.peg.1342) or (fig|1313290.3.peg.1138) or (fig|1313290.3.peg.1136)

66. Adenosine ribohydrolase (modelA_rxn00927_c0)
   H2O + Adenosine <-> D Ribose + Adenine  (cytosol_0)
   Genes: (fig|1313290.3.peg.1342) or (fig|1313290.3.peg.1138) or (fig|1313290.3.peg.1136)

67. Xanthosine ribohydrolase (modelA_rxn01545_c0)
   H2O + Xanthosine <-> D Ribose + XAN  (cytosol_0)
   Genes: (fig|1313290.3.peg.1342) or (fig|1313290.3.peg.1138) or (fig|1313290.3.peg.1136)

68. ATP D ribose 5 phosphotransferase (modelA_rxn00772_c0)
   ATP + D Ribose <-> ADP + H + ribose 5 phosphate  (cytosol_0)
   Genes: RefSeq.1313290.3.CP005079.CDS.1085854.1086756.rev or (fig|1313290.3.peg.1144)

69. ATP D ribose 5 phosphate 1 phosphotransferase (modelA_rxn00771_c0)
   ATP + H + ribose 5 phosphate <-> ADP + Ribose 1 5 bisphosphate  (cytosol_0)
   Genes: (fig|1313290.3.peg.1282) or RefSeq.1313290.3.CP005079.CDS.1214945.1215559.rev

70. D ribose 5 phosphate aldose ketose isomerase (modelA_rxn00777_c0)
   ribose 5 phosphate <-> D Ribulose5 phosphate  (cytosol_0)
   Genes: fig|1313290.3.peg.1278

71. D Ribulose 5 phosphate 3 epimerase (modelA_rxn01116_c0)
   D Ribulose5 phosphate <-> D Xylulose5 phosphate  (cytosol_0)
   Genes: RefSeq.1313290.3.CP005079.CDS.589989.590186.rev or (fig|1313290.3.peg.609) or RefSeq.1313290.3.CP005079.CDS.590285.590638.rev or (fig|1313290.3.peg.608)

72. L ribulose 5 phosphate 4 epimerase (modelA_rxn04082_c0)
   L ribulose 5 phosphate <-> D Xylulose5 phosphate  (cytosol_0)
   Genes: RefSeq.1313290.3.CP005079.CDS.273896.274627.fwd or (fig|1313290.3.peg.282)

73. D Fructose 6 phosphate D glyceraldehyde 3 phosphate glycolaldehyde transferase (modelA_rxn00785_c0)
   D fructose 6 phosphate + Glyceraldehyde3 phosphate <-> D Xylulose5 phosphate + D Erythrose4 phosphate  (cytosol_0)
   Genes: (fig|1313290.3.peg.1245) or RefSeq.1313290.3.CP005079.CDS.1181766.1183745.rev

74. Sedoheptulose 7 phosphate D glyceraldehyde 3 phosphate glycolaldehyde transferase (modelA_rxn01200_c0)
   Glyceraldehyde3 phosphate + Sedoheptulose7 phosphate <-> ribose 5 phosphate + D Xylulose5 phosphate  (cytosol_0)
   Genes: (fig|1313290.3.peg.1245) or RefSeq.1313290.3.CP005079.CDS.1181766.1183745.rev

75. uracil hydro lyase adding D ribose 5 phosphatepseudouridine 5 phosphate forming (modelA_rxn00776_c0)
   Uracil + ribose 5 phosphate -> H2O + Pseudouridine 5 phosphate  (cytosol_0)
   Genes: (((fig|1313290.3.peg.738) or RefSeq.1313290.3.CP005079.CDS.707085.707822.rev) and (RefSeq.1313290.3.CP005079.CDS.456734.457117.rev or RefSeq.1313290.3.CP005079.CDS.456283.456753.rev or (fig|1313290.3.peg.462) or (fig|1313290.3.peg.463))) or unknown genes and (RefSeq.1313290.3.CP005079.CDS.963548.964237.rev or (fig|1313290.3.peg.1030)) and (RefSeq.1313290.3.CP005079.CDS.679479.680387.rev or (fig|1313290.3.peg.705) or (fig|1313290.3.peg.350)) and unknown gene and ((fig|1313290.3.peg.565) or (fig|1313290.3.peg.566) or RefSeq.1313290.3.CP005079.CDS.554375.554647.rev))

76. ATP D ribose 5 phosphate diphosphotransferase (modelA_rxn00770_c0)
   ATP + ribose 5 phosphate <-> AMP + H + PRPP  (cytosol_0)
   Genes: (fig|1313290.3.peg.1326) or RefSeq.1313290.3.CP005079.CDS.1255750.1256721.rev

77. Orotidine 5 phosphate diphosphate phospho alpha D ribosyl transferase (modelA_rxn01362_c0)
   PRPP + Orotate -> PPi + H + Orotidylic acid  (cytosol_0)
   Genes: (fig|1313290.3.peg.1415) or RefSeq.1313290.3.CP005079.CDS.1350861.1351487.fwd

78. orotidine 5 phosphate carboxy lyase UMP forming (modelA_rxn00710_c0)
   H + Orotidylic acid -> CO2 + UMP  (cytosol_0)
   Genes: (fig|1313290.3.peg.1414) or RefSeq.1313290.3.CP005079.CDS.1350175.1350864.fwd

79. AMP diphosphate phospho D ribosyltransferase (modelA_rxn00139_c0)
   PRPP + Adenine -> PPi + AMP + H  (cytosol_0)
   Genes: RefSeq.1313290.3.CP005079.CDS.127006.127518.fwd or (fig|1313290.3.peg.132)

80. XMP pyrophosphate phosphoribosyltransferase (modelA_rxn01544_c0)
   PRPP + XAN -> PPi + H + XMP  (cytosol_0)
   Genes: (fig|1313290.3.peg.1267) or ((fig|1313290.3.peg.982) or RefSeq.1313290.3.CP005079.CDS.913073.913648.rev)

81. Xanthosine 5 phosphate phosphohydrolase (modelA_rxn01961_c0)
   H2O + XMP -> Phosphate + Xanthosine  (cytosol_0)
   Genes: RefSeq.1313290.3.CP005079.CDS.711910.714171.rev or RefSeq.1313290.3.CP005079.CDS.9885.11408.rev or (fig|1313290.3.peg.746)

82. Xanthosine orthophosphate ribosyltransferase (modelA_rxn01649_c0)
   Phosphate + Xanthosine <-> XAN + Ribose 1 phosphate  (cytosol_0)
   Genes: (fig|1313290.3.peg.989) or RefSeq.1313290.3.CP005079.CDS.921665.922447.rev

83. inosine phosphate alpha D ribosyltransferase (modelA_rxn01358_c0)
   Phosphate + Inosine <-> HYXN + Ribose 1 phosphate  (cytosol_0)
   Genes: (fig|1313290.3.peg.989) or RefSeq.1313290.3.CP005079.CDS.921665.922447.rev

84. Inosine ribohydrolase (modelA_rxn01299_c0)
   H2O + Inosine <-> D Ribose + HYXN  (cytosol_0)
   Genes: (fig|1313290.3.peg.1342) or (fig|1313290.3.peg.1138) or (fig|1313290.3.peg.1136)

85. Deoxyinosine orthophosphate ribosyltransferase (modelA_rxn01985_c0)
   Phosphate + Deoxyinosine <-> HYXN + deoxyribose 1 phosphate  (cytosol_0)
   Genes: (fig|1313290.3.peg.989) or RefSeq.1313290.3.CP005079.CDS.921665.922447.rev

86. 2 deoxy D ribose 1 phosphate 1 5 phosphomutase (modelA_rxn01986_c0)
   deoxyribose 1 phosphate <-> deoxyribose 5 phosphate  (cytosol_0)
   Genes: (fig|1313290.3.peg.447) or RefSeq.1313290.3.CP005079.CDS.443523.444635.rev

87. 2 deoxy D ribose 5 phosphate acetaldehyde lyase D glyceraldehyde 3 phosphate forming (modelA_rxn00784_c0)
   deoxyribose 5 phosphate <-> Acetaldehyde + Glyceraldehyde3 phosphate  (cytosol_0)
   Genes: (fig|1313290.3.peg.561) or RefSeq.1313290.3.CP005079.CDS.550347.551009.rev

88. ethanolamine ammonia lyase acetaldehyde forming (modelA_rxn00539_c0)
   Aminoethanol <-> NH3 + Acetaldehyde  (cytosol_0)
   Genes: RefSeq.1313290.3.CP005079.CDS.499217.500521.rev or (fig|1313290.3.peg.503)

89. acetaldehyde NAD oxidoreductase CoA acetylating (modelA_rxn00171_c0)
   NAD + CoA + Acetaldehyde <-> NADH + Acetyl CoA + H  (cytosol_0)
   Genes: (fig|1313290.3.peg.997) or (fig|1313290.3.peg.996) or (fig|1313290.3.peg.995)

90. Hexanoyl CoA acetyl CoA C acyltransferase (modelA_rxn03248_c0)
   Acetyl CoA + Hexanoyl CoA <-> CoA + 3 Oxooctanoyl CoA  (cytosol_0)
   Genes: fig|1313290.3.peg.1308

91. Acetyl CoA acetyl CoA C acetyltransferase (modelA_rxn00178_c0)
   2 Acetyl CoA <-> CoA + Acetoacetyl CoA  (cytosol_0)
   Genes: (fig|1313290.3.peg.1308) or (fig|1313290.3.peg.1308)

92. acetyl CoA acetoacetyl CoA C acetyltransferase thioester hydrolysing carboxymethyl forming (modelA_rxn01454_c0)
   H2O + Acetyl CoA + Acetoacetyl CoA -> CoA + H + HMG CoA  (cytosol_0)
   Genes: RefSeq.1313290.3.CP005079.CDS.1238524.1239669.fwd or (fig|1313290.3.peg.1309)

93. Mevalonate NAD oxidoreductase CoA acetylating (modelA_rxn01500_c0)
   2 NAD + CoA + Mevalonic acid <-> 2 NADH + 2 H + HMG CoA  (cytosol_0)
   Genes: (fig|1313290.3.peg.1471) or RefSeq.1313290.3.CP005079.CDS.1406514.1407746.rev

94. acetyl CoA enzyme N6 dihydrolipoyllysine S acetyltransferase (modelA_rxn01871_c0)
   Acetyl CoA + Dihydrolipoamide <-> CoA + S Acetyldihydrolipoamide  (cytosol_0)
   Genes: (fig|1313290.3.peg.31) or (fig|1313290.3.peg.1063)

95. R03270 (modelA_rxn02342_c0)
   Lipoamide + 2 Hydroxyethyl ThPP <-> TPP + S Acetyldihydrolipoamide  (cytosol_0)
   Genes: ((fig|1313290.3.peg.30) or RefSeq.1313290.3.CP005079.CDS.1000586.1001566.rev or (fig|1313290.3.peg.1064)) and ((fig|1313290.3.peg.1065) or (fig|1313290.3.peg.1066) or (fig|1313290.3.peg.29))

96. ATP thiamine diphosphotransferase (modelA_rxn00440_c0)
   ATP + Thiamin <-> AMP + TPP + H  (cytosol_0)
   Genes: (fig|1313290.3.peg.607) or RefSeq.1313290.3.CP005079.CDS.589399.589992.rev

97. pyruvate thiamin diphosphate acetaldehydetransferase decarboxylating (modelA_rxn00011_c0)
   Pyruvate + TPP + H -> CO2 + 2 Hydroxyethyl ThPP  (cytosol_0)
   Genes: ((fig|1313290.3.peg.30) or RefSeq.1313290.3.CP005079.CDS.1000586.1001566.rev or (fig|1313290.3.peg.1064)) and ((fig|1313290.3.peg.1065) or (fig|1313290.3.peg.1066) or (fig|1313290.3.peg.29))

98. ATP thiamine diphosphate phosphotransferase (modelA_rxn00437_c0)
   ATP + TPP <-> ADP + Thiamin triphosphate  (cytosol_0)
   Genes: RefSeq_._1313290_._3_._CP005079_._CDS_._589399_._589992_._rev

99. ATP thiamin phosphate phosphotransferase (modelA_rxn00438_c0)
   ATP + H + Thiamine phosphate <-> ADP + TPP  (cytosol_0)
   Genes: RefSeq.1313290.3.CP005079.CDS.1130956.1131990.rev or (fig|1313290.3.peg.1189)

100. Acetyl CoA maltose O acetyltransferase (modelA_rxn01133_c0)
   Acetyl CoA + Maltose -> CoA + Acetyl maltose  (cytosol_0)
   Genes: (fig|1313290.3.peg.1788) or RefSeq.1313290.3.CP005079.CDS.1718924.1719472.fwd

101. Acetyl CoA cortisol O acetyltransferase (modelA_rxn02036_c0)
   Acetyl CoA + Cortisol <-> CoA + Cortell  (cytosol_0)
   Genes: RefSeq_._1313290_._3_._CP005079_._CDS_._7891_._8421_._fwd

102. acetyl CoA pseudotropine O acetyltransferase (modelA_rxn14287_c0)
   Acetyl CoA + Pseudotropine <-> CoA + Acetylpseudotropine  (cytosol_0)
   Genes: (fig|1313290.3.peg.1060) or RefSeq.1313290.3.CP005079.CDS.995964.996860.rev

103. Octanoyl CoA acetyl CoA C acyltransferase (modelA_rxn02680_c0)
   Acetyl CoA + Octanoyl CoA <-> CoA + 3 Oxodecanoyl CoA  (cytosol_0)
   Genes: fig|1313290.3.peg.1308

104. myristoyl CoA acetylCoA C myristoyltransferase (modelA_rxn02804_c0)
   Acetyl CoA + Myristoyl CoA <-> CoA + 3 Oxopalmitoyl CoA  (cytosol_0)
   Genes: fig|1313290.3.peg.1308

105. Decanoyl CoA acetyl CoA C acyltransferase (modelA_rxn03243_c0)
   Acetyl CoA + Decanoyl CoA <-> CoA + 3 Oxododecanoyl CoA  (cytosol_0)
   Genes: fig|1313290.3.peg.1308

106. Acetyl CoA carbon dioxide ligase ADP forming (modelA_rxn00533_c0)
   ATP + Acetyl CoA + H2CO3 <-> ADP + Phosphate + H + Malonyl CoA  (cytosol_0)
   Genes: fig|1313290.3.peg.318

107. b ketoacyl synthetase n C18 1 (modelA_rxn10030_c0)
   15 NADPH + Acetyl CoA + 22 H + 8 Malonyl CoA -> 7 H2O + 15 NADP + 9 CoA + 8 CO2 + octadecenoate  (cytosol_0)
   Genes: unknown gene

108. Lysophospholipase L2 2 acylglycerophosphotidate n C18 1 (modelA_rxn08823_c0)
   H2O + 2 octadec 11 enoyl sn glycerol 3 phosphate <-> 2 H + Glycerol 3 phosphate + octadecenoate  (cytosol_0)
   Genes: RefSeq.1313290.3.CP005079.CDS.1477822.1478649.fwd or (fig|1313290.3.peg.1542) or RefSeq.1313290.3.CP005079.CDS.1031249.1032103.rev or (fig|1313290.3.peg.1090) or RefSeq.1313290.3.CP005079.CDS.779614.780420.rev or (fig|1313290.3.peg.828)

109. isopentadecanoyl CDPdiacylglycerol sn glycerol 3 phosphate 3 phosphatidyltransferase (modelA_rxn10262_c0)
   Glycerol 3 phosphate + CDP 1 2 diisopentadecanoylglycerol <-> CMP + Diisopentadecanoylphosphatidylglycerophosphate  (cytosol_0)
   Genes: RefSeq.1313290.3.CP005079.CDS.202007.202600.fwd or (fig|1313290.3.peg.212)

110. isopentadecanoyl Phosphatidylglycerophosphate phosphohydrolase (modelA_rxn10268_c0)
   H2O + Diisopentadecanoylphosphatidylglycerophosphate -> Phosphate + H + Diisopentadecanoylphosphatidylglycerol  (cytosol_0)
   Genes: RefSeq_._1313290_._3_._CP005079_._CDS_._630441_._630929_._rev

111. isopentadecanoyl cardiolipin synthase (modelA_rxn10340_c0)
   2 Diisopentadecanoylphosphatidylglycerol <-> Glycerol + Isopentadecanoylcardiolipin B subtilis  (cytosol_0)
   Genes: (fig|1313290.3.peg.1731) or RefSeq.1313290.3.CP005079.CDS.1666141.1667667.fwd

112. stearoyl cardiolipin synthase (modelA_rxn10336_c0)
   2 Phosphatidylglycerol dioctadecanoyl <-> Glycerol + Stearoylcardiolipin B subtilis  (cytosol_0)
   Genes: (fig|1313290.3.peg.1731) or RefSeq.1313290.3.CP005079.CDS.1666141.1667667.fwd

113. isoheptadecanoyl cardiolipin synthase (modelA_rxn10337_c0)
   2 Diisoheptadecanoylphosphatidylglycerol <-> Glycerol + Isoheptadecanoylcardiolipin B subtilis  (cytosol_0)
   Genes: (fig|1313290.3.peg.1731) or RefSeq.1313290.3.CP005079.CDS.1666141.1667667.fwd

114. anteisoheptadecanoyl cardiolipin synthase (modelA_rxn10338_c0)
   2 Dianteisoheptadecanoylphosphatidylglycerol <-> Glycerol + Anteisoheptadecanoylcardiolipin B subtilis  (cytosol_0)
   Genes: (fig|1313290.3.peg.1731) or RefSeq.1313290.3.CP005079.CDS.1666141.1667667.fwd

115. myristoyl cardiolipin synthase (modelA_rxn10335_c0)
   2 Phosphatidylglycerol ditetradecanoyl <-> Glycerol + Myristoylcardiolipin B subtilis  (cytosol_0)
   Genes: (fig|1313290.3.peg.1731) or RefSeq.1313290.3.CP005079.CDS.1666141.1667667.fwd

116. isohexadecanoyl cardiolipin synthase (modelA_rxn10342_c0)
   2 Diisohexadecanoylphosphatidylglycerol <-> Glycerol + Isohexadecanoylcardiolipin B subtilis  (cytosol_0)
   Genes: (fig|1313290.3.peg.1731) or RefSeq.1313290.3.CP005079.CDS.1666141.1667667.fwd

117. palmitoyl cardiolipin synthase (modelA_rxn10334_c0)
   2 Phosphatidylglycerol dihexadecanoyl <-> Glycerol + Palmitoylcardiolipin B subtilis  (cytosol_0)
   Genes: (fig|1313290.3.peg.1731) or RefSeq.1313290.3.CP005079.CDS.1666141.1667667.fwd

118. ATP glycerol 3 phosphotransferase (modelA_rxn00615_c0)
   ATP + Glycerol <-> ADP + H + Glycerol 3 phosphate  (cytosol_0)
   Genes: RefSeq.1313290.3.CP005079.CDS.1527326.1528816.fwd or (fig|1313290.3.peg.1593)

119. Lysophospholipase L2 2 acylglycerophosphotidate n C12 0 (modelA_rxn08817_c0)
   H2O + 2 dodecanoyl sn glycerol 3 phosphate <-> 2 H + Glycerol 3 phosphate + ddca  (cytosol_0)
   Genes: RefSeq.1313290.3.CP005079.CDS.1477822.1478649.fwd or (fig|1313290.3.peg.1542) or RefSeq.1313290.3.CP005079.CDS.1031249.1032103.rev or (fig|1313290.3.peg.1090) or RefSeq.1313290.3.CP005079.CDS.779614.780420.rev or (fig|1313290.3.peg.828)

120. Lysophospholipase L1 2 acylglycerophosphotidate n C12 0 periplasm (modelA_rxn08796_c0)
   H2O + 1 dodecanoyl sn glycerol 3 phosphate <-> H + Glycerol 3 phosphate + ddca  (cytosol_0)
   Genes: RefSeq.1313290.3.CP005079.CDS.1477822.1478649.fwd or (fig|1313290.3.peg.1542) or RefSeq.1313290.3.CP005079.CDS.1031249.1032103.rev or (fig|1313290.3.peg.1090) or RefSeq.1313290.3.CP005079.CDS.779614.780420.rev or (fig|1313290.3.peg.828)

121. Lysophospholipase L1 2 acylglycerophosphotidate n C18 1 periplasm (modelA_rxn08802_c0)
   H2O + 1 octadec 11 enoyl sn glycerol 3 phosphate <-> 2 H + Glycerol 3 phosphate + octadecenoate  (cytosol_0)
   Genes: RefSeq.1313290.3.CP005079.CDS.1477822.1478649.fwd or (fig|1313290.3.peg.1542) or RefSeq.1313290.3.CP005079.CDS.1031249.1032103.rev or (fig|1313290.3.peg.1090) or RefSeq.1313290.3.CP005079.CDS.779614.780420.rev or (fig|1313290.3.peg.828)

122. sn Glycerol 3 phosphate NADP 2 oxidoreductase (modelA_rxn00612_c0)
   NADP + Glycerol 3 phosphate <-> NADPH + H + Glycerone phosphate  (cytosol_0)
   Genes: (fig|1313290.3.peg.520) or (fig|1313290.3.peg.520)

123. D glyceraldehyde 3 phosphate aldose ketose isomerase (modelA_rxn00747_c0)
   Glyceraldehyde3 phosphate <-> Glycerone phosphate  (cytosol_0)
   Genes: RefSeq.1313290.3.CP005079.CDS.916761.917504.rev or (fig|1313290.3.peg.985)

124. Sedoheptulose 1 7 bisphosphate D glyceraldehyde 3 phosphate lyase (modelA_rxn01334_c0)
   Sedoheptulose 1 7 bisphosphate <-> Glycerone phosphate + D Erythrose4 phosphate  (cytosol_0)
   Genes: fig|1313290.3.peg.1302

125. D fructose 1 6 bisphosphate D glyceraldehyde 3 phosphate lyase glycerone phosphate forming (modelA_rxn00786_c0)
   D fructose 1 6 bisphosphate <-> Glycerone phosphate + Glyceraldehyde3 phosphate  (cytosol_0)
   Genes: fig|1313290.3.peg.1302

126. D Fructose 1 phosphate D glyceraldehyde 3 phosphate lyase (modelA_rxn01870_c0)
   D fructose 1 phosphate <-> Glycerone phosphate + D Glyceraldehyde  (cytosol_0)
   Genes: fig|1313290.3.peg.1302

127. sn Glycerol 3 phosphate NAD 2 oxidoreductase (modelA_rxn00611_c0)
   NAD + Glycerol 3 phosphate <-> NADH + H + Glycerone phosphate  (cytosol_0)
   Genes: (fig|1313290.3.peg.520) or (fig|1313290.3.peg.520)

128. ATP glycerone phosphotransferase (modelA_rxn00744_c0)
   ATP + Glycerone <-> ADP + H + Glycerone phosphate  (cytosol_0)
   Genes: (fig|1313290.3.peg.431) or (fig|1313290.3.peg.1148) or (fig|1313290.3.peg.1147)

129. Glycerol NAD oxidoreductase (modelA_rxn00763_c0)
   NAD + Glycerol <-> NADH + H + D Glyceraldehyde  (cytosol_0)
   Genes: (fig|1313290.3.peg.1319) or (fig|1313290.3.peg.997) or (fig|1313290.3.peg.996) or (fig|1313290.3.peg.995)

130. D Glyceraldehyde NAD oxidoreductase (modelA_rxn01286_c0)
   H2O + NAD + D Glyceraldehyde -> NADH + 2 H + Glycerate  (cytosol_0)
   Genes: RefSeq.1313290.3.CP005079.CDS.1262299.1263657.rev or (fig|1313290.3.peg.1334)

131. Glycerate NAD oxidoreductase (modelA_rxn01280_c0)
   NAD + Glycerate <-> NADH + H + Tartronate semialdehyde  (cytosol_0)
   Genes: (fig|1313290.3.peg.81) or (fig|1313290.3.peg.81)

132. Glycerate NADP oxidoreductase (modelA_rxn01281_c0)
   NADP + Glycerate <-> NADPH + H + Tartronate semialdehyde  (cytosol_0)
   Genes: (fig|1313290.3.peg.81) or (fig|1313290.3.peg.81)

133. D glyceraldehyde 3 phosphate NAD oxidoreductase phosphorylating (modelA_rxn00781_c0)
   NAD + Phosphate + Glyceraldehyde3 phosphate <-> NADH + H + 1 3 Bisphospho D glycerate  (cytosol_0)
   Genes: fig|1313290.3.peg.1198